Drug metabolism - cytochrome P450 in Limosilactobacillus fermentum
Subsystem of Lactobacillus fermentum strain FTDC 8312 (Tjmoutinho/Lactobacillus), a genome-scale metabolic model of Limosilactobacillus fermentum. It holds 3 reactions and 6 genes.
The model file names no subsystems; reactions are grouped by the subsystem or pathway that their identifiers have in BiGG, VMH, KEGG or MetaCyc, so a group may be only a fragment of its pathway.

- NAD + 4-Hydroxy-5-phenyltetrahydro-1,3-oxazin-2-one ⇌ NADH + H+ + 5-Phenyl-1,3-oxazinane-2,4-dione in the cytosol. 4-hydroxy-5-phenyltetrahydro-1,3-oxazin-2-one:NAD+ oxidoreductase (EC 1.1.1.1), encoded by 1613_._133_._peg_._1009 or 1613_._133_._peg_._1180 or 1613_._133_._peg_._1933 or 1613_._133_._peg_._1999 or 1613_._133_._peg_._226 or 1613_._133_._peg_._337.
- NADH + H+ + Aldophosphamide ⇌ NAD + Alcophosphamide in the cytosol. alcophosphamide:NAD+ oxidoreductase (EC 1.1.1.1), encoded by 1613_._133_._peg_._1009 or 1613_._133_._peg_._1180 or 1613_._133_._peg_._1933 or 1613_._133_._peg_._1999 or 1613_._133_._peg_._226 or 1613_._133_._peg_._337.
- NAD + 2-Phenyl-1,3-propanediol monocarbamate ⇌ NADH + H+ + 3-Carbamoyl-2-phenylpropionaldehyde in the cytosol. 2-phenyl-1,3-propanediol monocarbamate:NAD+ oxidoreductase (EC 1.1.1.1), encoded by 1613_._133_._peg_._1009 or 1613_._133_._peg_._1180 or 1613_._133_._peg_._1933 or 1613_._133_._peg_._1999 or 1613_._133_._peg_._226 or 1613_._133_._peg_._337.

Genes: 1613_._133_._peg_._1009, 1613_._133_._peg_._1180, 1613_._133_._peg_._1933, 1613_._133_._peg_._1999, 1613_._133_._peg_._226, 1613_._133_._peg_._337